Cardiolipin Biosynthesis CL(i-12:0/i-13:0/i-22:0/a-25:0) (SMP0051679, PW052587)

Organism: Homo sapiens
Category: Disease

Summary:
Cardiolipin (CL) is an important component of the inner mitochondrial membrane where it constitutes about 20% of the total lipid composition. It is essential for the optimal function of numerous enzymes that are involved in mitochondrial energy metabolism. (Wikipedia) Cardiolipin biosynthesis occurs mainly in the mitochondria, but there also exists an alternative synthesis route for CDP-diacylglycerol that takes place in the endoplasmic reticulum. This second route may supplement this pathway. All membrane-localized enzymes are coloured dark green in the image. First, dihydroxyacetone phosphate (or glycerone phosphate) from glycolysis is used by the cytosolic enzyme glycerol-3-phosphate dehydrogenase [NAD(+)] to synthesize sn-glycerol 3-phosphate. Second, the mitochondrial outer membrane enzyme glycerol-3-phosphate acyltransferase esterifies an acyl-group to the sn-1 position of sn-glycerol 3-phosphate to form 1-acyl-sn-glycerol 3-phosphate (lysophosphatidic acid or LPA). Third, the enzyme 1-acyl-sn-glycerol-3-phosphate acyltransferase converts LPA into phosphatidic acid (PA or 1,2-diacyl-sn-glycerol 3-phosphate) by esterifying an acyl-group to the sn-2 position of the glycerol backbone. PA is then transferred to the inner mitochondrial membrane to continue cardiolipin synthesis. Fourth, magnesium-dependent phosphatidate cytidylyltransferase catalyzes the conversion of PA into CDP-diacylglycerol. Fifth, CDP-diacylglycerol--glycerol-3-phosphate 3-phosphatidyltransferase synthesizes phosphatidylglycerophosphate (PGP). Sixth, phosphatidylglycerophosphatase and protein-tyrosine phosphatase dephosphorylates PGP to form phosphatidylglycerol (PG). Last, cardiolipin synthase catalyzes the synthesis of cardiolipin by transferring a phosphatidyl group from a second CDP-diacylglycerol to PG. It requires a divalent metal cation cofactor. Newly synthesized cardiolipins undergo remodeling, a process carried out by the enzyme tafazzin. A mutated tafazzin gene disrupts this post-synthetic remodeling and causes Barth syndrome (BTHS), an X-linked human disease (PMID: 16973164). BTHS patients seem to lack acyl specificity and consequently, many potential cardiolipin species can exist (PMID: 16226238).

Reactions:
1. NADH + Dihydroxyacetone phosphate + Hydrogen Ion => NAD + Glycerol 3-phosphate; catalysed by Glycerol-3-phosphate dehydrogenase [NAD(+)], cytoplasmic (GPD1)
2. Isododecanoyl-CoA + Glycerol 3-phosphate => Coenzyme A + LPA(i-12:0/0:0); catalysed by Glycerol-3-phosphate acyltransferase 1, mitochondrial (GPAM)
3. LPA(i-12:0/0:0) + Isotridecanoyl-CoA => PA(i-12:0/i-13:0) + Coenzyme A; catalysed by 1-acyl-sn-glycerol-3-phosphate acyltransferase epsilon (AGPAT5)
4. PA(i-12:0/i-13:0) + Cytidine triphosphate => Pyrophosphate + CDP-DG(i-12:0/i-13:0); catalysed by Phosphatidate cytidylyltransferase 2 (CDS2); EC 2.7.7.41
5. CDP-DG(i-12:0/i-13:0) + Glycerol 3-phosphate => Cytidine monophosphate + PGP(i-12:0/i-13:0); catalysed by CDP-diacylglycerol--glycerol-3-phosphate 3-phosphatidyltransferase, mitochondrial (PGS1); EC 2.7.8.5
6. Water + PGP(i-12:0/i-13:0) => PG(i-12:0/i-13:0) + Phosphate; catalysed by Phosphatidylglycerophosphatase and protein-tyrosine phosphatase 1 (PTPMT1)
7. PG(i-12:0/i-13:0) + CDP-DG(i-22:0/a-25:0) => Cytidine monophosphate + CL(i-12:0/i-13:0/i-22:0/a-25:0); catalysed by Cardiolipin synthase (CRLS1)

Linked pathways:
Glycolysis via Dihydroxyacetone phosphate

Proteins:
Phosphatidate cytidylyltransferase 2 (CDS2, O95674); Cardiolipin synthase (CRLS1, Q9UJA2); CDP-diacylglycerol--glycerol-3-phosphate 3-phosphatidyltransferase, mitochondrial (PGS1, Q32NB8); Glycerol-3-phosphate acyltransferase 1, mitochondrial (GPAM, Q9HCL2); Glycerol-3-phosphate dehydrogenase [NAD(+)], cytoplasmic (GPD1, P21695); Phosphatidylglycerophosphatase and protein-tyrosine phosphatase 1 (PTPMT1, Q8WUK0); 1-acyl-sn-glycerol-3-phosphate acyltransferase epsilon (AGPAT5, Q9NUQ2)

Metabolites:
CDP-DG(i-12:0/i-13:0); CDP-DG(i-22:0/a-25:0); CL(i-12:0/i-13:0/i-22:0/a-25:0); Coenzyme A; Cytidine monophosphate; Cytidine triphosphate; Dihydroxyacetone phosphate; Glycerol 3-phosphate; Hydrogen Ion; Isododecanoyl-CoA; Isotridecanoyl-CoA; LPA(i-12:0/0:0); NAD; NADH; PA(i-12:0/i-13:0); PG(i-12:0/i-13:0); PGP(i-12:0/i-13:0); Phosphate; Pyrophosphate; Water

References:
PMID 16678169, PMID 21173190, PMID 22409430, PMID 18238778, PMID 16460752, PMID 24549054, PMID 7772607, PMID 14702039, PMID 17974005